Cardiolipin Biosynthesis CL(a-13:0/i-18:0/i-24:0/i-22:0)[rac] (SMP0460980)

Organism: Homo sapiens
Category: Metabolite Pathway / Metabolic

Summary
Cardiolipin (CL) is an important component of the inner mitochondrial membrane where it constitutes about 20% of the total lipid composition. It is essential for the optimal function of numerous enzymes that are involved in mitochondrial energy metabolism (Wikipedia). Cardiolipin biosynthesis occurs mainly in the mitochondria, but there also exists an alternative synthesis route for CDP-diacylglycerol that takes place in the endoplasmic reticulum. This second route may supplement this pathway. All membrane-localized enzymes are coloured dark green in the image. First, dihydroxyacetone phosphate (or glycerone phosphate) from glycolysis is used by the cytosolic enzyme glycerol-3-phosphate dehydrogenase [NAD(+)] to synthesize sn-glycerol 3-phosphate. Second, the mitochondrial outer membrane enzyme glycerol-3-phosphate acyltransferase esterifies an acyl-group to the sn-1 position of sn-glycerol 3-phosphate to form 1-acyl-sn-glycerol 3-phosphate (lysophosphatidic acid or LPA). Third, the enzyme 1-acyl-sn-glycerol-3-phosphate acyltransferase converts LPA into phosphatidic acid (PA or 1,2-diacyl-sn-glycerol 3-phosphate) by esterifying an acyl-group to the sn-2 position of the glycerol backbone. PA is then transferred to the inner mitochondrial membrane to continue cardiolipin synthesis. Fourth, magnesium-dependent phosphatidate cytidylyltransferase catalyzes the conversion of PA into CDP-diacylglycerol. Fifth, CDP-diacylglycerol--glycerol-3-phosphate 3-phosphatidyltransferase synthesizes phosphatidylglycerophosphate (PGP). Sixth, phosphatidylglycerophosphatase and protein-tyrosine phosphatase dephosphorylates PGP to form phosphatidylglycerol (PG). Last, cardiolipin synthase catalyzes the synthesis of cardiolipin by transferring a phosphatidyl group from a second CDP-diacylglycerol to PG. It requires a divalent metal cation cofactor.

Proteins
Glycerol-3-phosphate dehydrogenase [NAD(+)], cytoplasmic (GPD1, P21695); 1-Acyl-sn-glycerol-3-phosphate acyltransferase epsilon (AGPAT5, Q9NUQ2); Phosphatidate cytidylyltransferase 2 (CDS2, O95674); CDP-diacylglycerol--glycerol-3-phosphate 3-phosphatidyltransferase, mitochondrial (PGS1, Q32NB8); Phosphatidylglycerophosphatase and protein-tyrosine phosphatase 1 (PTPMT1, Q8WUK0); Cardiolipin synthase (CRLS1, Q9UJA2); Glycerol-3-phosphate acyltransferase

Genes in the diagram
GPAM

Metabolites
Anteisotridecanoyl-CoA; CDP-DG(a-13:0/i-18:0); CDP-DG(i-24:0/i-22:0); Coenzyme A; Cytidine monophosphate; Cytidine triphosphate; Dihydroxyacetone phosphate; Glycerol 3-phosphate; Hydrogen Ion; Isooctadecanoyl-CoA; LysoPA(a-13:0/0:0); NAD; NADH; PA(a-13:0/i-18:0); PG(16:0/16:0); PGP(a-13:0/i-18:0); Phosphate; Pyrophosphate; Water

Reactions among these elements
1. Dihydroxyacetone phosphate + NADH => Glycerol 3-phosphate + NAD; catalyst: Glycerol-3-phosphate dehydrogenase [NAD(+)], cytoplasmic (GPD1)
2. Anteisotridecanoyl-CoA + Glycerol 3-phosphate => Coenzyme A + LysoPA(a-13:0/0:0); catalyst: Glycerol-3-phosphate acyltransferase (GPAM)
3. LysoPA(a-13:0/0:0) + Isooctadecanoyl-CoA => PA(a-13:0/i-18:0) + Coenzyme A; catalyst: 1-Acyl-sn-glycerol-3-phosphate acyltransferase epsilon (AGPAT5)
4. Cytidine triphosphate + PA(a-13:0/i-18:0) => Pyrophosphate + CDP-DG(a-13:0/i-18:0); catalyst: Phosphatidate cytidylyltransferase 2 (CDS2)
5. CDP-DG(a-13:0/i-18:0) + Glycerol 3-phosphate => PGP(a-13:0/i-18:0) + Cytidine monophosphate; catalyst: CDP-diacylglycerol--glycerol-3-phosphate 3-phosphatidyltransferase, mitochondrial (PGS1)

References
PMID 16678169, PMID 21173190, PMID 22409430, PMID 16460752, PMID 24549054, PMID 7772607, PMID 14702039, PMID 17974005